487.517 (emmamglass/Bacterial_Pathogens_GENRE_Database): Reactions with no subsystem
Organism: Neisseria meningitidis
127 reactions and 131 genes.
Gene identifiers with a prefix, such as aua:M673_10040, appear to be sequence matches in KEGG and can belong to other species.

1. R05511_c (rxn31706_c), EC 3.1.1.45
   cis-2-Chlorodienelactone + H2O => 2-Chloromaleylacetate + ADP  (cytosol)
   Genes: aua:M673_10040 or xba:C7S18_18470

2. Starch Synthase (rxn31314_c), EC 2.4.1.21
   ADPglucose <=> Amylose + ADP  (cytosol)
   Genes: mhz:Metho_1483 or pir:VN12_13245

3. N-Acetylmuramoyl-Ala amidohydrolase (rxn02875_c), EC 3.5.1.28
   N-Acetylmuramoyl-Ala + H2O <=> N-Acetyl-D-muramoate + L-Alanine  (cytosol)
   Genes: ssp:SSP2357 or rli:RLO149_c011420 or nmw:NMAA_1332 or nmw:NMAA_0862 or top:TOPB45_0428 or nmx:NMA510612_2284 or roc:HF520_02550

4. Protein biosynthesis (protein_rxn)
   0.5 L-Alanine + 0.25 L-Arginine + 0.5 L-Asparagine + 0.5 L-Aspartate + 0.05 L-Cysteine + 0.25 L-Glutamine + 0.5 L-Glutamate + 0.5 Glycine + 0.05 L-Histidine + 0.5 L-Isoleucine + 0.5 L-Leucine + 0.5 L-Lysine + 0.25 L-Methionine + 0.5 L-Phenylalanine + 0.25 L-Proline + 0.5 L-Serine + 0.5 L-Threonine + 0.05 L-Tryptophan + 0.25 L-Tyrosine + 0.5 L-Valine + H2O + 20 ATP => Protein biosynthesis + 20 ADP + 20 Phosphate  (cytosol)

5. Biomass Reaction (biomass_GmNeg)
   0.4 Protein biosynthesis + 0.15 RNA transcription + 0.05 DNA replication + 0.05 Lipid + 0.2 Cofactor Pool + 20 H2O + 20 ATP => Biomass + 20 ADP + 20 Phosphate  (cytosol)

6. Protein synthesis (B. subtilis) (rxn05296_c)
   0.4928 L-Glutamate + 0.7723 Glycine + 0.5051 L-Alanine + 0.6114 L-Lysine + 0.2801 L-Aspartate + 0.3653 L-Arginine + 0.4928 L-Glutamine + 0.4091 L-Serine + 0.2145 L-Methionine + 0.1028 L-Tryptophan + 0.3329 L-Phenylalanine + 0.2097 L-Tyrosine + 0.1073 L-Cysteine + 0.6555 L-Leucine + 0.1546 L-Histidine + 0.3041 L-Proline + 0.2801 L-Asparagine + 0.5807 L-Valine + 0.3526 L-Threonine + 0.5107 L-Isoleucine <=> Protein  (cytosol)

7. L-Leucyl-tRNA:protein leucyltransferase (rxn06491_c), EC 2.3.2.6
   Protein + L-Leucyl-tRNA <=> L-Leucyl-protein + tRNA  (cytosol)
   Genes: nmw:NMAA_1774

8. Ubiquitin Thiolesterase Otubain-Like Protein (rxn06646_c), EC 3.4.-.-
   N6,N6,N6-Trimethyl-L-lysine + Protein <=> Protein N6,N6,N6-trimethyl-L-lysine + H2O  (cytosol)

9. Protein Synthesis C (rxn31601_c)
   1.527 L-Glutamate + 0.044 Glycine + 1.153 L-Alanine + 5.7e-05 L-Lysine + 0.414 L-Aspartate + 0.096 L-Arginine + 0.612 L-Serine + 0.123 L-Methionine + 0.004 L-Tryptophan + 0.313 L-Phenylalanine + 0.244 L-Tyrosine + 1.509 L-Leucine + 0.091 L-Histidine + 0.762 L-Proline + 0.249 L-Valine + 0.175 L-Threonine + 0.464 L-Isoleucine + 0.031 L-Cystine <=> Protein  (cytosol)

10. rxn05787 (rxn05787_c)
   Protein <=> L-Glutamyl-tRNA-Glu  (cytosol)

11. L Glutamate Trna Glu Ligase Amp Forming (rxn31475_c)
   33 ATP + 26 L-Glutamate + 12 tRNA-Glu <=> 22 PPi + 43 AMP + 39 H+ + 6 L-Glutamyl-tRNA-Glu  (cytosol)

12. acyl-ACP:sn-glycerol-3-phosphate 1-O-acyltransferase (rxn14401_c), EC 2.3.1.15
   Acyl-[acyl-carrier protein] + Glycerol-3-phosphate <=> ACP + 1-Acyl-sn-glycerol 3-phosphate  (cytosol)
   Genes: nma:NMA1261 or nma:NMA0542

13. acyl-ACP:1-acyl-sn-glycerol-3-phosphate 2-O-acyltransferase (rxn14402_c), EC 2.3.1.51
   1-Acyl-sn-glycerol 3-phosphate + Acyl-[acyl-carrier protein] <=> 1,2-diacyl-sn-glycerol 3-phosphate + ACP  (cytosol)
   Genes: nma:NMA1504 or nmx:NMA510612_0434

14. glycoprotein-phosphatidylinositol phosphatidohydrolase (rxn07123_c), EC 3.1.4.50
   H2O <=> 1,2-diacyl-sn-glycerol 3-phosphate  (cytosol)

15. glycerol-3-phosphate acyltransferase (C14:0) (rxn08547_c), EC 2.3.1.15
   Glycerol-3-phosphate + Myristoyl-ACP <=> 1-tetradecanoyl-sn-glycerol 3-phosphate + ACP  (cytosol)

16. Butyryl [Acyl Carrier Protein] Malonyl [Acyl Carrier Protein] C Acyltransferase Decarboxylating (rxn31460_c)
   18 H+ + 15 Butyryl-ACP + 4 Malonyl-acyl-carrierprotein- <=> 4 CO2 + 4 3-Oxohexanoyl-[acp] + 15 ACP  (cytosol)

17. rxn41635_c
   Stearoyl-[acyl-carrier protein] + 1-octadecanoyl-sn-glycerol 3-phosphate <=> ACP + (2R)-2,3-bis(octadecanoyloxy)propyl phosphate  (cytosol)

18. 1-tetradecanoyl-sn-glycerol 3-phosphate O-acyltransferase (n-C14:0) (rxn08084_c), EC 2.3.1.51
   1-tetradecanoyl-sn-glycerol 3-phosphate + H+ + Myristoyl-ACP <=> 1,2-ditetradecanoyl-sn-glycerol 3-phosphate + ACP  (cytosol)

19. CDP-diacylglycerol synthetase (n-C14:0) (rxn08307_c), EC 2.7.7.41
   1,2-ditetradecanoyl-sn-glycerol 3-phosphate + CTP <=> CDP-1,2-ditetradecanoylglycerol + PPi + H+  (cytosol)

20. Phosphatidylglycerol synthase (n-C14:0) (rxn09109_c), EC 2.7.8.5
   Glycerol-3-phosphate + CDP-1,2-ditetradecanoylglycerol <=> CMP + Phosphatidylglycerophosphate ditetradecanoyl  (cytosol)

21. Lipid composition (lipid_rxn)
   0.005 Phosphatidylglycerophosphate ditetradecanoyl + 0.005 Diglucosyl-1,2 dipalmitoylglycerol + 0.005 Phosphatidylglycerophosphate dihexadecanoyl + 0.005 Phosphatidylglycerol dioctadecanoyl + 0.005 Diglucosyl-1,2 dimyristoylglycerol + 0.005 Monoglucosyl-1,2 dipalmitoylglycerol + 0.005 Monoglucosyl-1,2 dimyristoylglycerol => Lipid  (cytosol)

22. diacylglycerol kinase (n-C14:0) (rxn08295_c), EC 2.7.1.107
   ATP + 1,2-Diacyl-sn-glycerol ditetradecanoyl <=> ADP + 1,2-ditetradecanoyl-sn-glycerol 3-phosphate  (cytosol)

23. L-serine:tRNASec ligase (AMP-forming) (rxn31730_c), EC 6.1.1.11
   L-Serine + tRNA(Sec) + ATP <=> L-Seryl-tRNA(Sec) + 2 ADP + PPi + AMP  (cytosol)
   Genes: nma:NMA1943

24. (Deoxyribonucleotide)n:5'-phospho-(deoxyribonucleotide)m ligase (AMP-forming) (rxn15042_c), EC 6.5.1.1
   DNA 5'-phosphate + ATP <=> DNA + PPi + AMP  (cytosol)
   Genes: ppz:H045_08195 or nmq:NMBM04240196_1990 or ppsy:AOC04_12150

25. (Deoxyribonucleotide)n:5'-phospho-(deoxyribonucleotide)m ligase (AMP-forming, NMN-forming) (rxn15043_c), EC 6.5.1.2
   NAD + DNA 5'-phosphate <=> AMP + Nicotinamide ribonucleotide + DNA  (cytosol)
   Genes: nmq:NMBM04240196_1990 or nma:NMA0865 or rum:CK1_05510 or rmc:RMONA_03735

26. (FeFe)-hydrogenase (rxn35454_c), EC 1.12.7.2, 1.12.99.-
   2 Reducedferredoxin + 2 H+ <=> 2 Oxidizedferredoxin + H2  (cytosol)
   Genes: emi:Emin_1130 or thg:TCELL_1277 or ton:TON_1592

27. 2-oxoglutarate synthase (rxn31312_c), EC 1.2.7.3
   CO2 + H+ + Succinyl-CoA + Reducedferredoxin <=> CoA + 2-Oxoglutarate + Oxidizedferredoxin  (cytosol)
   Genes: vdi:Vdis_2275

28. 3'(2'),5'-BISPHOSPHATE-NUCLEOTIDASE-RXN (rxn32810_c), EC 3.1.3.7
   H2O + Adenosine 3-5-bisphosphate => Phosphate + AMP  (cytosol)
   Genes: nmw:NMAA_0319 or dal:Dalk_2742

29. (S)-2-Acetolactate pyruvate-lyase (carboxylating) (rxn34626_c), EC 2.2.1.6
   2-Hydroxyethyl-ThPP + Pyruvate <=> TPP + (2S)-2-hydroxy-2-methyl-3-oxobutanoate  (cytosol)
   Genes: nme:NMB1576 or nmp:NMBB_1806 or rub:GBA63_11955

30. (S)-2-Aceto-2-hydroxybutanoate pyruvate-lyase (carboxylating) (rxn31792_c), EC 2.2.1.6
   2-Oxobutyrate + 2-Hydroxyethyl-ThPP <=> 2-Aceto-2-hydroxybutanoate + TPP  (cytosol)
   Genes: nme:NMB1576 or nmp:NMBB_1806 or rub:GBA63_11955

31. 2-Acetolactate pyruvate-lyase (carboxylating) (rxn33391_c), EC 2.2.1.6
   Pyruvate + 2-Hydroxyethyl-ThPP <=> TPP + ALCTT  (cytosol)
   Genes: nme:NMB1576 or nmp:NMBB_1806 or rub:GBA63_11955

32. [enzyme]-S-sulfanylcysteine:tRNA-uridine sulfurtransferase(ATP-hydrolysing) (rxn14132_c), EC 2.8.1.4
   tRNA uridine + C15812 + ATP <=> C15811 + tRNA containing s2U + PPi + AMP  (cytosol)
   Genes: rxy:Rxyl_1354 or nmw:NMAA_1237

33. tRNA uridine 5-carboxymethylaminomethyl modification (rxn14208_c)
   Glycine + 5-Formyltetrahydrofolate + tRNA containing s2U + AH2 <=> Tetrahydrofolate + tRNA containing cnm5s2U + H2O + A  (cytosol)
   Genes: aue:C5O00_11810 or pbs:Plabr_2705 or nmw:NMAA_1785 or bbay:A4V04_10485 or ebm:SG0102_29950 or tle:Tlet_1410 or nma:NMA0454

34. Butanoyl Coa Acceptor 2 3 Oxidoreductase (rxn31413_c), EC 1.3.8.1
   Butyryl-CoA + A <=> Crotonyl-CoA + AH2  (cytosol)
   Genes: fnu:FN1424

35. tRNA containing 5-carboxymethylaminomethyl-2-thiouridine:oxygenoxidoreductase (rxn13976_c), EC 1.5.3.-
   tRNA containing cnm5s2U + H2O + O2 <=> tRNA containing 5-aminomethyl-2-thiouridine + H2O2 + Glyoxalate  (cytosol)
   Genes: aqs:DKK66_00210

36. S-adenosyl-L-methionine:tRNA 5-methylaminomethyl-2-thiouridinemethyltransferase (rxn14216_c), EC 2.1.1.61
   tRNA containing 5-aminomethyl-2-thiouridine + S-Adenosyl-L-methionine <=> tRNA containing 5-methylaminomethyl-2-thiouridylate + S-Adenosyl-homocysteine + H+  (cytosol)
   Genes: aqs:DKK66_00210

37. S-Adenosyl-L-methionine:tRNA (guanine-N1-)-methyltransferase (rxn11548_c)
   tRNA guanine + S-Adenosyl-L-methionine <=> tRNA containing N1-methylguanine + S-Adenosyl-homocysteine + H+  (cytosol)
   Genes: nma:NMA0793

38. precorrin-6Y C5,15-methyltransferase (decarboxylating) (rxn04051_c), EC 2.1.1.132
   Cobalt-precorrin 6B + 2 S-Adenosyl-L-methionine <=> Cobalt-precorrin 8 + CO2 + 2 S-Adenosyl-homocysteine + H+  (cytosol)
   Genes: tah:SU86_006525 or hav:AT03_05660 or step:IC006_1623

39. S-adenosyl-L-methionine:rRNA (guanine-N2-)-methyltransferase (rxn07214_c), EC 2.1.1.171, 2.1.1.172, 2.1.1.173
   rRNA + S-Adenosyl-L-methionine <=> rRNA containing N2-methylguanine + S-Adenosyl-homocysteine  (cytosol)
   Genes: hel:HELO_1708 or rain:Rai3103_08320 or crz:D1345_03505 or dsf:UWK_00711 or nma:NMA0151 or mec:Q7C_28

40. rxn44141_c
   S-Adenosyl-homocysteine + H+ => S-Adenosyl-L-methionine + GSH  (cytosol)

41. Octanoyl [Acp] Sulfur Sulfurtransferase (rxn31529_c)
   S-Adenosyl-L-methionine + 2 S + Octanoyl-ACP <=> L-Methionine + H+ + 5'-Deoxyadenosine + Lipoyl-ACP  (cytosol)
   Genes: nmp:NMBB_1297

42. Protein N6 Octanoyl Lysine Sulfur Sulfurtransferase (rxn31528_c)
   S-Adenosyl-L-methionine + 2 S + Protein N6-(octanoyl)lysine <=> L-Methionine + H+ + 5'-Deoxyadenosine + Protein N6-(lipoyl)lysine  (cytosol)
   Genes: nmp:NMBB_1297

43. biotin-synthase--ala-L-producing (rxn13428_c)
   2 S-Adenosyl-L-methionine + L-Cysteine + Dethiobiotin => L-Alanine + 2 L-Methionine + BIOT + 2 Deoxyadenosine  (cytosol)

44. Cofactor Pool (cofactor_rxn)
   0.005 BIOT + 0.005 PAN + 0.005 Pyridoxol + 0.005 Folate + 0.005 Nicotinamide + 0.005 ABEE + 0.005 Riboflavin + 0.005 Thiamin + 0.005 Co2+ + 0.005 Mn2+ + 0.005 Mg + 0.005 Na+ + 0.005 Ca2+ + 0.005 Fe2+ + 0.005 K+ + 0.005 Cl- + 0.005 Acetyl-CoA + 0.0005 CoA + 0.0005 FAD + 0.005 NAD + 0.005 NADH + 0.005 NADP + 0.005 NADPH + 0.005 ATP + 0.005 ADP + 0.5 Phosphate + 0.005 PPi + 0.005 GTP + 0.005 GDP => Cofactor Pool  (cytosol)

45. rxn47121_c
   UTP + Deoxyadenosine <=> UDP + H+ + dAMP  (cytosol)

46. 2-(S-Glutathionyl)acetyl chloride:glutathione R-transferase (rxn04897_c), EC 2.5.1.18
   GSH + 2-(S-Glutathionyl)acetyl chloride <=> 2-(S-Glutathionyl)acetyl glutathione  (cytosol)

47. Pled (rxn26310_c), EC 2.7.7.65
   2 GTP <=> cdiGMP + 2 PPi + 2 H+  (cytosol)
   Genes: ark:D6B99_10460 or dba:Dbac_1483 or ccro:CMC5_062170 or pep:AQ505_20000

48. L-1-Pyrroline-3-hydroxy-5-carboxylate:NAD+ oxidoreductase (rxn31682_c), EC 1.5.1.12
   3-Hydroxy-L-1-pyrroline-5-carboxylate + 2 H2O + NAD => NADH + ADP + (2S,4R)-2-amino-4-hydroxypentanedioate  (cytosol)
   Genes: nmw:NMAA_1533

49. L-1-Pyrroline-3-hydroxy-5-carboxylate:NADP+ oxidoreductase (rxn31683_c), EC 1.5.1.12
   2 H2O + NADP + 3-Hydroxy-L-1-pyrroline-5-carboxylate => NADPH + ADP + (2S,4R)-2-amino-4-hydroxypentanedioate  (cytosol)
   Genes: nmw:NMAA_1533

50. Dihydrolipoamide Dehydrogenase (rxn38078_c), EC 1.8.1.4
   Dihydrolipoamide + NAD <=> NADH + H+ + Lipoamide  (cytosol)
   Genes: nma:NMA1556 or nmw:NMAA_0753 or nmq:NMBM04240196_1214

51. PYRUVATEDECARB-RXN (rxn38276_c), EC 1.2.4.1
   Lipoamide + Pyruvate + H+ => S-Acetyldihydrolipoamide + CO2  (cytosol)
   Genes: nmq:NMBM04240196_0865

52. 3-Methyl-2-Oxobutanoate:Lipoamide Oxidoreductase(Decarboxylating And Acceptor-2-Methylpropanoylating) (rxn30541_c), EC 1.2.4.4
   H+ + 3-Methyl-2-oxobutanoate + Lipoamide => S-(2-Methylpropionyl)-dihydrolipoamide + CO2  (cytosol)
   Genes: sta:STHERM_c19760

53. 2-oxoisovalerate dehydrogenase, putative / 3-methyl-2-oxobutanoate dehydrogenase, putative / branched-chain alpha-keto acid dehydrogenase E1 alpha subunit, putative (rxn31250_c), EC 1.2.4.4
   2-Oxo-3-methylvalerate + H+ + Lipoamide <=> S-(2-Methylbutanoyl)-dihydrolipoamide + CO2  (cytosol)
   Genes: sta:STHERM_c19760

54. 4-Methyl-2-Oxopentanoate:[Dihydrolipoyllysine-Residue (2-Methylpropanoyl)Transferase] Lipoyllysine 2-Oxidoreductase (Decarboxylating, Acceptor-2-Methylpropanoylating) (rxn06031_c), EC 1.2.4.4
   4MOP + Lipoamide <=> S-(3-Methylbutanoyl)-dihydrolipoamide-E + CO2  (cytosol)
   Genes: sta:STHERM_c19760

55. Udp-N-Acetyl-D-Galactosamine:D-Glucuronyl-N-Acetyl-1,3-Beta-D-Galactosaminylproteoglycan Beta-1,4-N-Acetylgalactosaminyltransferase (rxn06741_c), EC 2.4.1.175
   D-Glucuronyl-N-acetyl-1,3-beta-D-galactosaminylproteoglycan + UDP-N-acetyl-D-galactosamine <=> N-Acetyl-beta-D-galactosaminyl-1,4-beta-D-glucuronyl-N-acetyl-1,3- beta-D-galactosaminylproteoglycan + UDP  (cytosol)
   Genes: ifl:C1H71_08995

56. Alpha-D-Glucuronate:N-Acetyl-Beta-D-Galactosaminyl-(1->4)-Beta-D-Glucuronosyl-Proteoglycan 3-Beta-Glucuronosyltransferase (rxn07241_c), EC 2.4.1.226
   N-Acetyl-beta-D-galactosaminyl-(1->4)-beta-D- glucuronosylproteoglycan + UDPglucuronate <=> beta-D-Glucuronosyl-(1->3)-N-acetyl-beta-D-galactosaminyl-(1->4)- beta-D-glucuronosylproteoglycan + UDP  (cytosol)
   Genes: ifl:C1H71_08995

57. Monocarboxylic acid amide amidohydrolase (rxn06522_c), EC 3.5.1.4
   Monocarboxylic acid amide + H2O <=> Carboxylic acid + NH3  (cytosol)
   Genes: lagg:B0E33_10030 or vei:Veis_0353

58. CTP: 2-C-Methyl-D-erythritol 4-phosphate cytidylyltransferase (rxn31708_c), EC 2.7.7.60
   4--cytidine5-diphospho-2-C-methyl-D-erythritol + PPi => ADP + CTP + 2-C-methyl-D-erythritol4-phosphate  (cytosol)
   Genes: nma:NMA1713

59. CTP,CTP,ATP:tRNA cytidylyl,cytidylyl,adenylyltransferase (rxn16219_c), EC 2.7.7.72
   tRNA precursor + ATP + 2 CTP <=> tRNA with a 3' CCA end + 3 PPi  (cytosol)
   Genes: bbat:Bdt_1797 or nma:NMA1410

60. ATP:tRNA adenylyltransferase (rxn16223_c), EC 2.7.7.72
   tRNA with a 3' CC + ATP <=> PPi + H+ + tRNA with a 3' CCA end  (cytosol)
   Genes: bbat:Bdt_1797 or nma:NMA1410

61. CTP:tRNA cytidylyltransferase (rxn16220_c), EC 2.7.7.72
   CTP + tRNA precursor <=> tRNA with a 3' cytidine + PPi  (cytosol)
   Genes: bbat:Bdt_1797 or nma:NMA1410

62. CTP:tRNA cytidylyltransferase (rxn16221_c), EC 2.7.7.72
   CTP + tRNA with a 3' cytidine <=> tRNA with a 3' CC + PPi + H+  (cytosol)
   Genes: bbat:Bdt_1797 or nma:NMA1410

63. RNA transcription (rna_rxn)
   0.5 CTP + 0.5 UTP + 2 ATP + 0.5 GTP + H2O => RNA transcription + 2 ADP + 2 Phosphate + PPi  (cytosol)

64. Dolichyl-Diphosphooligosaccharide:Protein-L-Asparagine Oligopolysaccharidotransferase (rxn06620_c), EC 2.4.1.119, 2.4.99.18
   Protein asparagine + Oligosaccharide-PP-Dol <=> Glycoprotein with the oligosaccharide chain attached by N-glycosyl linkage to protein L-asparagine + Dolichyl diphosphate  (cytosol)
   Genes: nfn:NFRAN_1376 or nga:Ngar_c06000

65. Hydrogen Sulfide Nadp Oxidoreductase (rxn31408_c)
   3 H2O + NADP + H2S <=> NADPH + 5 H+ + Sulfite  (cytosol)
   Genes: bmyc:DJ92_1849 or rpc:RPC_0660 or nma:NMA1362 or nma:NMA1363

66. O3-Acetyl-L-serine acetate-lyase (adding hydrogen sulfide) (rxn33241_c), EC 2.5.1.47, 2.5.1.49
   H2S2O3 + O-Acetyl-L-serine + trdrd <=> Acetate + H+ + Sulfite + L-Cysteine + trdox  (cytosol)
   Genes: nme:NMB0763 or pfla:Pflav_073950

67. O-Succinylhomoserine (Thiol)-Lyase (rxn32907_c), EC 2.5.1.48
   L-Cysteine + O-Succinyl-L-homoserine => Cystathionine + Succinate + H+  (cytosol)
   Genes: nme:NMB0802

68. O4 Succinyl L Homoserine Hydrogen Sulfide S 3 Amino 3 Carboxypropyl Transferase; O Succinyl L Homoserine Succinate Lyase Adding Hydrogen Sulfide (rxn39103_c)
   Thioether + O-Succinyl-L-homoserine <=> Succinate + Homocysteine  (cytosol)
   Genes: nme:NMB0802 or nma:NMA1808

69. protoporphyrinogen oxidase (anaerobic) (rxn09180_c), EC 1.3.3.4
   3 Fumarate + ProtoporphyrinogenIX <=> 3 Succinate + Protoporphyrin  (cytosol)

70. Ferrochelatase, mitochondrial (rxn12990_c)
   Protoporphyrin <=> Heme  (cytosol)

71. protoporphyrinogen oxidase anaerobic (rxn13893_c)
   ProtoporphyrinogenIX <=> 6 H+ + Protoporphyrin  (cytosol)

72. biotin synthase (ala-L producing) (rxn10089_c)
   L-Cysteine + Dethiobiotin => L-Alanine + 2 H+ + BIOT  (cytosol)

73. Cellulose Synthase (Udp-Forming) (rxn31840_c), EC 2.4.1.12
   UDP-glucose <=> Cellulose + UDP  (cytosol)
   Genes: vbo:CKY39_14645

74. 3-octaprenyl-4-hydroxybenzoate carboxy-lyase (rxn31691_c), EC 4.1.1.-
   CO2 + 2-Octaprenylphenol => 3-Octaprenyl-4-hydroxybenzoate + ADP  (cytosol)
   Genes: nmx:NMA510612_0557 or nmw:NMAA_1411

75. Reduced-Riboflavin:Nad+ Oxidoreductase (rxn08521_c), EC 1.5.1.30, 1.5.1.41
   NADH + 2 H+ + Riboflavin <=> Reduced riboflavin + NAD  (cytosol)
   Genes: lje:BUE77_07795 or nmw:NMAA_0302

76. Fadh2:Nad+ Oxidoreductase (rxn08458_c), EC 1.5.1.37
   NADH + FAD + H+ <=> FADH2 + NAD  (cytosol)
   Genes: lje:BUE77_07795 or nmw:NMAA_0302

77. ATP:N-acetyl-D-glucosamine 1-phosphotransferase (rxn15882_c), EC 2.7.1.162
   N-Acetyl-beta-D-glucosamine + ATP <=> 2-acetamido-2-deoxy-1-O-phosphonato-alpha-D-glucopyranose + ADP + H+  (cytosol)
   Genes: mro:MROS_1678 or ret:RHE_CH00029 or nma:NMA2208

78. Glucose 6-Phosphate Dehydrogenase (G6P-A) (rxn35355_c), EC 1.1.1.49
   NADP + 6-O-phosphonato-alpha-D-glucopyranose <=> NADPH + H+ + 6-phospho-D-glucono-1-5-lactone  (cytosol)
   Genes: nmw:NMAA_1118

79. Histidinol dehydrogenase (rxn28381_c), EC 1.1.1.23
   H2O + 2 NAD + L-Histidinol <=> 2 NADH + 3 H+ + L-Histidine  (cytosol)
   Genes: nme:NMB1581

80. UDP-glucose:ditrans,octacis-undecaprenyl-phosphate glucose phosphotransferase (rxn16485_c), EC 2.7.8.31
   (2Z,6Z,10Z,14Z,18Z,22Z,26Z,30Z,34E,38E)-3,7,11,15,19,23,27,31,35,39,43-undecamethyltetratetraconta-2,6,10,14,18,22,26,30,34,38,42-undecaen-1-yl phosphate + UDP-glucose <=> alpha-D-Glucopyranosyl-diphospho-ditrans,octacis-undecaprenol + UMP  (cytosol)
   Genes: saci:Sinac_5390

81. TECA4S (rxn10197_c)
   H2O + 30 UDP-glucose + 30 UDP-N-acetyl-D-galactosamine <=> tcam + 30 UDP + 30 H+ + 30 UMP  (cytosol)

82. Minor Teichoic Acid Synthesis (N=30) (rxn05263_c)
   30 H2O + 30 UDP-glucose + 30 UDP-N-acetyl-D-galactosamine <=> tcam + 30 UDP + 60 H+ + 30 UMP  (cytosol)

83. (5-L-Glutamyl)-Peptide:Se-Methylselenocysteine 5-Glutamyltransferase (rxn06817_c), EC 2.3.2.2
   Se-Methylselenocysteine + (5-L-Glutamyl)-peptide <=> 5-L-Glutamyl-Se-methylselenocysteine + Peptide  (cytosol)
   Genes: nms:NMBM01240355_1028

84. gamma-glutamyltranspeptidase family protein (rxn31675_c), EC 2.3.2.2
   Leukotriene C4 + H2O <=> LTD4 + 2-Aminoglutaric acid  (cytosol)
   Genes: nms:NMBM01240355_1028

85. Gamma Glutamyl Beta Aminopropiononitrile Amidohydrolase (rxn31443_c)
   2-Aminoglutaric acid + H+ + L-3-Cyanoalanine => gamma-Glutamyl-3-aminopropiononitrile + H2O + CO2  (cytosol)
   Genes: nms:NMBM01240355_1028

86. ATP:adenylylsulfate 3'-phosphotransferase (rxn03372_c), EC 2.7.1.25
   ATP + Adenylylselenate <=> 3'-Phosphoadenylylselenate + ADP + H+  (cytosol)
   Genes: sno:Snov_3279 or pmob:HG718_01310 or rpt:Rpal_0824 or taz:TREAZ_1731 or brk:CWS35_01960

87. dTDPglucose 4-epimerase (rxn32605_c), EC 5.1.3.2
   dTDPglucose <=> dTDP-galactose  (cytosol)
   Genes: mtu:Rv0806c or nmz:NMBNZ0533_0083 or nmx:NMA510612_0202 or mbas:ALGA_1254 or nmw:NMAA_1895

88. NADH:(quinone-acceptor) oxidoreductase (rxn06429_c), EC 1.6.5.2
   Vitamin K + NADH + H+ <=> Reduced Vitamin K + NAD  (cytosol)
   Genes: meth:MBMB1_1731 or dat:HRM2_16600 or nsi:A6J88_01510 or esj:SJ05684_b55300 or nfl:COO91_09406

89. 1.3.1.10-RXN (rxn37889_c), EC 1.3.1.104, 1.3.1.39
   NADP + Acyl-[acyl-carrier protein] <=> trans-2,3-Dehydroacyl-[acyl-carrier protein] + NADPH + H+  (cytosol)
   Genes: nmq:NMBM04240196_0344

90. Cytochrome C Oxidase (rxn33884_c), EC 1.7.2.1, 1.9.3.1
   O2 + 4 H+ + 4 Cytochrome c2+ <=> 2 H2O + 4 Cytochrome c3+  (cytosol)
   Genes: abs:AZOBR_p440047 or hhy:Halhy_4875 or vim:GWK91_14365

91. rxn03282 (rxn03282_c), EC 1.1.1.1
   5beta-Cholestane-3alpha,7alpha,26-triol + NAD <=> 3alpha,7alpha-Dihydroxy-5beta-cholestan-26-al + NADH + H+  (cytosol)
   Genes: halr:EFA46_010005 or std:SPPN_10495

92. tRNA-guanine:queuine tRNA-ribosyltransferase (rxn06485_c), EC 2.4.2.29
   Base Q + tRNA guanine <=> tRNA queuine + Guanine  (cytosol)
   Genes: psf:PSE_3210 or nma:NMA0928

93. L-lysine:[tRNA(Ile2)]-cytidine34 ligase (AMP-forming) (rxn16439_c), EC 6.3.4.19
   [tRNA(Ile2)]-cytidine34 + ATP + L-Lysine <=> [tRNA(Ile2)]-lysidine34 + H2O + PPi + AMP  (cytosol)
   Genes: nmw:NMAA_0905 or csc:Csac_1208

94. Aconitate Hydratase, Glyoxysome (rxn35518_c), EC 4.2.1.3
   Citrate <=> Isocitrate  (cytosol)
   Genes: dex:HWD60_11570 or nma:NMA1761

95. Malate Oxidase (rxn20161_c), EC 1.1.3.3
   O2 + L-Malate => H2O2 + Oxaloacetate  (cytosol)
   Genes: nma:NMA0333 or acti:UA75_05545

96. UDP-N-acetyl-D-glucosamine:protein-O-beta-N-acetyl-D-glucosaminyl transferase (rxn16520_c), EC 2.4.1.255
   [Protein]-L-serine + UDP-N-acetylglucosamine <=> [Protein]-3-O-(N-acetyl-D-glucosaminyl)-L-serine + UDP  (cytosol)
   Genes: app:CAP2UW1_1847

97. Methanol Hydrogen Peroxide Oxidoreductase (rxn31397_c), EC 1.11.1.21, 1.11.1.6, 1.11.1.7
   Methanol + H2O2 => Formaldehyde + 2 H2O  (cytosol)
   Genes: nme:NMB0216

98. Nicotinate Nucleotide Pyrophosphate Phosphoribosyltransferase Carboxylating (rxn31437_c)
   H+ + 5 PRPP + 3 Quinolinate => 13 CO + 6 PPi + 3 Nicotinate ribonucleotide  (cytosol)
   Genes: nmw:NMAA_1535

99. Plastoquinol:oxidized-plastocyanin oxidoreductase (rxn12059_c), EC 1.10.9.1
   Plastoquinol-9 + 2 Oxidized plastocyanin <=> Plastoquinone A + 2 Reduced plastocyanin + 2 H+  (cytosol)
   Genes: syw:SYNW1841

100. Plastoquinol:oxidized-plastocyanin oxidoreductase (rxn11995_c), EC 1.10.9.1
   Plastoquinol-1 + 2 Oxidized plastocyanin <=> Plastoquinone-1 + 2 H+ + 2 Reduced plastocyanin  (cytosol)
   Genes: syw:SYNW1841

101. 4-(phosphonooxy)threonine:NAD oxidoreductase (rxn11663_c), EC 1.1.1.262
   NAD + 4-(Phosphonooxy)-threonine => NADH + CO2 + 3-Amino-2-oxopropyl phosphate  (cytosol)
   Genes: nma:NMA0072

102. Atp:L-Selenomethione S-Adenosyltransferase (rxn03264_c), EC 2.5.1.6
   H2O + ATP + Selenomethionine <=> Se-Adenosylselenomethionine + Phosphate + PPi + H+  (cytosol)
   Genes: nmw:NMAA_0343

103. 15-cis-phytoene:plastoquinone oxidoreductase (rxn16495_c), EC 1.3.5.5
   2 Plastoquinone + 15-cis-Phytoene <=> (6E,10Z,12E,14E,16Z,18E,20E,22Z,26E)-2,6,10,14,19,23,27,31-octamethyldotriaconta-2,6,10,12,14,16,18,20,22,26,30-undecaene + 2 Plastoquinol  (cytosol)
   Genes: sva:SVA_2656

104. R07510 (rxn32292_c), EC 1.14.99.-
   15-cis-Phytoene => 9,9'-Di-cis-zeta-carotene + 4 H+  (cytosol)
   Genes: sva:SVA_2656

105. CDP diacylglycerol inositon 3-phosphatidyltransferase (rxn10737_c)
   CDP-1,2-dihexadecanoylglycerol + L-Inositol <=> 1-Phosphatidyl-myo-inositol + CMP + H+  (cytosol)

106. phospholipase C (rxn10633_c)
   H2O + 1-Phosphatidyl-myo-inositol <=> H+ + Inositol 1-phosphate + 1,2-Diacyl-sn-glycerol dihexadecanoyl  (cytosol)

107. palmitoyl-UDP-glucosyltransferase (monoglucosyl) (rxn10280_c)
   1,2-Diacyl-sn-glycerol dihexadecanoyl + UDP-glucose <=> Monoglucosyl-1,2 dipalmitoylglycerol + UDP  (cytosol)

108. palmitoyl-UDP-glucosyltransferase (diglucosyl) (rxn10271_c)
   UDP-glucose + Monoglucosyl-1,2 dipalmitoylglycerol <=> UDP + Diglucosyl-1,2 dipalmitoylglycerol  (cytosol)

109. rxn06477 (rxn06477_c)
   Cycloartenol <=> Zymosterol  (cytosol)

110. rxn03190 (rxn03190_c), EC 1.1.1.170, 1.1.1.270, 1.14.13.72
   2 CO2 + Zymosterol => 6 NADPH + 6 O2 + 6 H+  (cytosol)

111. DNA replication (dna_rxn)
   dATP + 0.5 dCTP + TTP + 0.5 dGTP + 4 ATP + H2O => DNA replication + 4 ADP + 4 Phosphate + PPi  (cytosol)

112. Phosphatidylglycerol synthase (n-C16:0) (rxn09111_c), EC 2.7.8.5
   Glycerol-3-phosphate + CDP-1,2-dihexadecanoylglycerol <=> Phosphatidylglycerophosphate dihexadecanoyl + CMP  (cytosol)

113. Sodium Pump (rxn18910_c), EC 3.6.3.9, 7.2.2.l
   H2O [extracellular] + 2 K+ [extracellular] + 3 Na+ [extracellular] + ATP [cytosol] <=> 2 K+ [cytosol] + 3 Na+ [cytosol] + ADP [cytosol] + Phosphate [cytosol] + H+ [cytosol]

114. Magnesium-Protoporphyrin Ix Monomethyl Ester (Oxidative) Cyclase (rxn23456_c), EC 1.14.13.81
   3 NADPH + 3 O2 + 2 H+ + Mg-Protoporphyrin IX 13-monomethyl ester <=> 5 H2O + 3 NADP + Divinylprotochlorophyllide  (cytosol)

115. rxn00625 (rxn00625_c)
   H2S2O3 => S + Sulfite  (cytosol)

116. L-Aspartate:ammonia ligase (ADP-forming) (rxn00339_c), EC 6.3.1.4
   ATP + NH3 + L-Aspartate => L-Asparagine + ADP + Phosphate + H+  (cytosol)

117. Aminotransferase (rxn11204_c)
   L-Tryptophan + 4-methylthio 2-oxobutyrate => L-Methionine + p-hydroxyphenylpyruvate  (cytosol)

118. myristoyl-UDP-glucosyltransferase (monoglucosyl) (rxn10281_c)
   1,2-Diacyl-sn-glycerol ditetradecanoyl + UDP-glucose <=> UDP + Monoglucosyl-1,2 dimyristoylglycerol  (cytosol)

119. myristoyl-UDP-glucosyltransferase (diglucosyl) (rxn10272_c)
   Monoglucosyl-1,2 dimyristoylglycerol + UDP-glucose <=> Diglucosyl-1,2 dimyristoylglycerol + UDP  (cytosol)

120. L-Arginine,NADPH:oxygen oxidoreductase (nitric-oxide-forming) (rxn00399_c), EC 1.14.13.39
   NADPH + 3 O2 + 2 L-Arginine => 2 H2O + NADP + H+ + 2 Citrulline + 2 NO  (cytosol)

121. acyl-CoA:malonyl-CoA C-acyltransferase (decarboxylating, oxoacyl- (rxn05017_c), EC 2.3.1.161
   Dihydromonacolin L => 11 NADPH + S-Adenosyl-L-methionine + Acetyl-CoA + 10 H+ + 8 Malonyl-CoA  (cytosol)

122. Acetyl-Coa Carboxylase (Biotin-Dependent) (rxn34705_c), EC 6.4.1.2
   Acetyl-CoA + Carboxybiotin-carboxyl-carrier protein <=> Malonyl-CoA + Holo-[carboxylase]  (cytosol)
   Genes: nmw:NMAA_0904 or nma:NMA0880

123. biotin carboxylase (rxn34708_c), EC 6.3.4.14
   H2CO3 + Holo-[carboxylase] + ATP <=> Carboxybiotin-carboxyl-carrier protein + ADP + Phosphate + H+  (cytosol)
   Genes: nma:NMA0596

124. Trans-Rxn4Lz-6924.Cd (rxn29240_c)
   <=> ATP + ADP  (cytosol)

125. rxn43310_c, EC 1.8.3.3
   H2O2 => O2 + 2 GSH  (cytosol)

126. Phosphatidylglycerol synthase (n-C18:0) (rxn09113_c), EC 2.7.8.5
   Glycerol-3-phosphate + CDP-1,2-dioctadecanoylglycerol <=> CMP + Phosphatidylglycerophosphate dioctadecanoyl  (cytosol)

127. phosphatidylglycerol phosphate phosphatase (n-C18:0) (rxn09106_c), EC 3.1.3.27
   Phosphatidylglycerophosphate dioctadecanoyl + H2O <=> Phosphatidylglycerol dioctadecanoyl + Phosphate + H+  (cytosol)